Biosynthesis of nucleotide sugars - Bartonella sp. Raccoon60
KEGG pathway barr01250
Organism: Bartonella sp. Raccoon60 (Prokaryotes > Bacteria > Alphaproteobacteria > Bartonella)
The steps and any description are KEGG's general ones. This genome's genes are matched to them by orthology.
Class: Pathway map

[UDP-MurNAc biosynthesis, Fru-6P => UDP-MurNAc (module M00995, complete in this genome)]
1) D-Fructose 6-phosphate => D-Glucosamine 6-phosphate. L-Glutamine + D-Fructose 6-phosphate <=> L-Glutamate + D-Glucosamine 6-phosphate (R00768, EC 2.6.1.16). Catalysed by glutamine---fructose-6-phosphate transaminase (isomerizing): Bra60_006960.
2) D-Glucosamine 6-phosphate => alpha-D-Glucosamine 1-phosphate. alpha-D-Glucosamine 1-phosphate <=> D-Glucosamine 6-phosphate (R02060, EC 5.4.2.10). Catalysed by phosphoglucosamine mutase: Bra60_011950.
3) alpha-D-Glucosamine 1-phosphate => N-Acetyl-alpha-D-glucosamine 1-phosphate. Acetyl-CoA + alpha-D-Glucosamine 1-phosphate <=> CoA + N-Acetyl-alpha-D-glucosamine 1-phosphate (R05332, EC 2.3.1.157). Catalysed by bifunctional UDP-N-acetylglucosamine pyrophosphorylase / glucosamine-1-phosphate N-acetyltransferase: Bra60_006970.
4) N-Acetyl-alpha-D-glucosamine 1-phosphate => UDP-N-acetyl-alpha-D-glucosamine. UTP + N-Acetyl-alpha-D-glucosamine 1-phosphate <=> Diphosphate + UDP-N-acetyl-alpha-D-glucosamine (R00416, EC 2.7.7.23). Catalysed by bifunctional UDP-N-acetylglucosamine pyrophosphorylase / glucosamine-1-phosphate N-acetyltransferase: Bra60_006970.
5) UDP-N-acetyl-alpha-D-glucosamine => UDP-N-acetyl-3-(1-carboxyvinyl)-D-glucosamine. Phosphoenolpyruvate + UDP-N-acetyl-alpha-D-glucosamine <=> UDP-N-acetyl-3-(1-carboxyvinyl)-D-glucosamine + Orthophosphate (R00660, EC 2.5.1.7). Catalysed by UDP-N-acetylglucosamine 1-carboxyvinyltransferase: Bra60_011760.
6) UDP-N-acetyl-3-(1-carboxyvinyl)-D-glucosamine => UDP-N-acetylmuramate. UDP-N-acetylmuramate + NAD+ <=> UDP-N-acetyl-3-(1-carboxyvinyl)-D-glucosamine + NADH + H+ (R03191, EC 1.3.1.98). Catalysed by UDP-N-acetylmuramate dehydrogenase: Bra60_002960. Alternatively: UDP-N-acetylmuramate + NADP+ <=> UDP-N-acetyl-3-(1-carboxyvinyl)-D-glucosamine + NADPH + H+ (R03192, EC 1.3.1.98). Catalysed by UDP-N-acetylmuramate dehydrogenase: Bra60_002960.

[CMP-KDO biosynthesis, ribulose-5P => CMP-KDO (module M00063, partly present)]
1) D-Ribulose 5-phosphate => D-Arabinose 5-phosphate. D-Arabinose 5-phosphate <=> D-Ribulose 5-phosphate (R01530, EC 5.3.1.13). Catalysed by arabinose-5-phosphate isomerase: Bra60_001990.
2) D-Arabinose 5-phosphate => 3-Deoxy-D-manno-octulosonate 8-phosphate. 3-Deoxy-D-manno-octulosonate 8-phosphate + Orthophosphate <=> Phosphoenolpyruvate + D-Arabinose 5-phosphate + H2O (R03254, EC 2.5.1.55). Catalysed by 2-dehydro-3-deoxyphosphooctonate aldolase (KDO 8-P synthase): Bra60_007700.
3) 3-Deoxy-D-manno-octulosonate 8-phosphate => 3-Deoxy-D-manno-octulosonate. Reaction R03350. No gene is listed for this step.
4) 3-Deoxy-D-manno-octulosonate => CMP-3-deoxy-D-manno-octulosonate. CTP + 3-Deoxy-D-manno-octulosonate <=> Diphosphate + CMP-3-deoxy-D-manno-octulosonate (R03351, EC 2.7.7.38). Catalysed by 3-deoxy-manno-octulosonate cytidylyltransferase (CMP-KDO synthetase): Bra60_000470.

[UDP-Glc biosynthesis, Glc => UDP-Glc (module M00549, partly present)]
1) alpha-D-Glucose => alpha-D-Glucose 6-phosphate. Reaction R01786 or R02189. No gene is listed for this step.
2) alpha-D-Glucose 6-phosphate => D-Glucose 1-phosphate. D-Glucose 1-phosphate <=> alpha-D-Glucose 6-phosphate (R00959, EC 5.4.2.2). Catalysed by phosphoglucomutase: Bra60_010980, Bra60_011270.
3) D-Glucose 1-phosphate => UDP-glucose. UTP + D-Glucose 1-phosphate <=> Diphosphate + UDP-glucose (R00289, EC 2.7.7.9). Catalysed by UTP--glucose-1-phosphate uridylyltransferase: Bra60_001980.

[Further reactions]
- UDP-2-acetamido-2-deoxy-alpha-D-ribo-hex-3-uluronate => UDP-2-acetamido-3-amino-2,3-dideoxy-alpha-D-glucuronate. UDP-2-acetamido-2-deoxy-alpha-D-ribo-hex-3-uluronate + L-Glutamate <=> UDP-2-acetamido-3-amino-2,3-dideoxy-alpha-D-glucuronate + 2-Oxoglutarate (R10141, EC 2.6.1.98). Catalysed by UDP-2-acetamido-2-deoxy-ribo-hexuluronate aminotransferase: Bra60_010380.
- N-Acetylmuramate => N-Acetylmuramic acid alpha-1-phosphate. N-Acetylmuramate + ATP <=> N-Acetylmuramic acid alpha-1-phosphate + ADP (R11024, EC 2.7.1.221). Catalysed by N-acetylmuramate 1-kinase: Bra60_013720.
- alpha-D-Glucose 6-phosphate <=> D-Fructose 6-phosphate (R13199, EC 5.3.1.9). Catalysed by glucose-6-phosphate isomerase: Bra60_001230.
- N-Acetyl-D-glucosamine => N-Acetyl-alpha-D-glucosamine 1-phosphate. N-Acetyl-D-glucosamine + ATP <=> N-Acetyl-alpha-D-glucosamine 1-phosphate + ADP (R08968, EC 2.7.1.162, 2.7.1.-). Catalysed by N-acetylmuramate 1-kinase: Bra60_013720.

[Modules complete in this genome]
- UDP-GlcNAc biosynthesis, prokaryotes, Fru-6P => UDP-GlcNAc (M00909)
- UDP-MurNAc biosynthesis, Fru-6P => UDP-MurNAc (M00995)
